One subsystem of AGORA2 Blautia nov ERR2221404, a genome-scale metabolic model of Blautia nov ERR2221404, version 2.01: 25 reactions and 16 genes.

1. Cobinamide adenyltransferase, EC 2.5.1.17
   ATP + Cobinamide + proton <-> Adenosyl cobinamide + triphosphate(5-)  (cytosol)
   Genes: ERR2221404.contigs.RAST.CDS.2850

2. Adenosyl cobinamide kinase, EC 2.7.1.156
   Adenosyl cobinamide + ATP -> Adenosyl cobinamide phosphate + ADP + proton  (cytosol)
   Genes: ERR2221404.contigs.RAST.CDS.3122

3. Adenosyl cobinamide phosphate guanyltransferase, EC 2.7.1.156
   Adenosyl cobinamide phosphate + GTP + proton -> Adenosine-GDP-cobinamide + Diphosphate  (cytosol)
   Genes: ERR2221404.contigs.RAST.CDS.3122

4. Adenosylcobalamin 5-phosphate synthase, EC 3.1.3.73
   Adenosine-GDP-cobinamide + N1-(alpha-D-ribosyl)-5,6-dimethylbenzimidazole -> Adenosylcobalamin + GMP + proton  (cytosol)
   Genes: ERR2221404.contigs.RAST.CDS.3123

5. Adenosyl cobinamide kinase (GTP), EC 2.7.1.156
   Adenosyl cobinamide + GTP -> Adenosyl cobinamide phosphate + GDP + proton  (cytosol)
   Genes: ERR2221404.contigs.RAST.CDS.3122

6. NADH cobIIalamin oxidoreductase, EC 1.16.1.4
   2 Cob(I)alamin + proton + Nicotinamide adenine dinucleotide <-> 2 Cob(II)alamin + Nicotinamide adenine dinucleotide - reduced  (cytosol)
   Genes: ERR2221404.contigs.RAST.CDS.2330

7. precorrin-8X methylmutase, EC 5.4.1.2
   cobalt-precorrin 8 <-> Cobyrinate  (cytosol)
   Genes: ERR2221404.contigs.RAST.CDS.3201

8. Oxygen Independent coproporphyrinogen-III oxidase, EC 1.3.99.22
   2 S-Adenosyl-L-methionine + Coproporphyrinogen III -> 2 Carbon dioxide + 2 5-Deoxyadenosine + 2 L-methionine + Protoporphyrinogen IX  (cytosol)

9. cob(I)yrinic acid a,c-diamide adenosyltransferase, EC 2.5.1.17
   ATP + Cob(I)yrinate a,c diamide + proton -> Adenosyl cobyrinate diamide + triphosphate(5-)  (cytosol)
   Genes: ERR2221404.contigs.RAST.CDS.2850

10. adenosylcobyric acid synthase (glutamine-hydrolysing), EC 6.3.5.10
   Adenosyl cobyrinate diamide + 4 ATP + 4 L-glutamine + 4 Water -> adenosyl-cobyric acid + 4 ADP + 4 L-glutamate + 4 proton + 4 hydrogenphosphate  (cytosol)
   Genes: ERR2221404.contigs.RAST.CDS.3200

11. adenosylcobinamide-phosphate synthase, EC 6.3.1.10
   adenosyl-cobyric acid + 1-Aminopropan-2-ol + ATP -> Adenosyl cobinamide + ADP + proton + hydrogenphosphate  (cytosol)
   Genes: ERR2221404.contigs.RAST.CDS.3198

12. adenosylcobinamide-phosphate synthase, EC 6.3.1.10
   adenosyl-cobyric acid + D-1-Aminopropan-2-ol O-phosphate + ATP -> Adenosyl cobinamide phosphate + ADP + proton + hydrogenphosphate  (cytosol)
   Genes: ERR2221404.contigs.RAST.CDS.3198

13. precorrin-3B C17-methyltransferase, EC 2.1.1.131
   S-Adenosyl-L-methionine + Precorrin 3B -> S-Adenosyl-L-homocysteine + 3 proton + Precorrin 4  (cytosol)
   Genes: ERR2221404.contigs.RAST.CDS.3195

14. S adenosyl L methionine precorrin 1 C methyltransferase
   S-Adenosyl-L-methionine + Precorrin 1 <-> S-Adenosyl-L-homocysteine + dihydrosirohydrochlorin  (cytosol)
   Genes: ERR2221404.contigs.RAST.CDS.2049 or ERR2221404.contigs.RAST.CDS.2047

15. S adenosyl L methionine uroporphyrinogen III C methyltransferase
   S-Adenosyl-L-methionine + Uroporphyrinogen III <-> S-Adenosyl-L-homocysteine + proton + Precorrin 1  (cytosol)
   Genes: ERR2221404.contigs.RAST.CDS.2049 or ERR2221404.contigs.RAST.CDS.2047

16. precorrin-2 C20-methyltransferase, EC 2.1.1.130
   S-Adenosyl-L-methionine + dihydrosirohydrochlorin -> S-Adenosyl-L-homocysteine + proton + Precorrin 3 A  (cytosol)
   Genes: ERR2221404.contigs.RAST.CDS.3220

17. precorrin-4 C11-methyltransferase, EC 2.1.1.133
   S-Adenosyl-L-methionine + Precorrin 4 -> S-Adenosyl-L-homocysteine + proton + Precorrin 5  (cytosol)
   Genes: ERR2221404.contigs.RAST.CDS.3193

18. precorrin-8X methylmutase, EC 5.4.1.2
   proton + Precorrin 8 -> Hydrogenobyrinate  (cytosol)
   Genes: ERR2221404.contigs.RAST.CDS.3201

19. alpha-ribazole 5-phosphate phosphatase, EC 3.1.3.-
   N1-(5-Phospho-alpha-D-ribosyl)-5,6-dimethylbenzimidazole + Water -> hydrogenphosphate + N1-(alpha-D-ribosyl)-5,6-dimethylbenzimidazole  (cytosol)
   Genes: ERR2221404.contigs.RAST.CDS.3125

20. sirohydrochlorin cobaltochelatase, irreversible, EC 4.99.1.3
   Co2+ + sirohydrochlorin -> cobalt-precorrin 2 + proton  (cytosol)
   Genes: ERR2221404.contigs.RAST.CDS.2259 or ERR2221404.contigs.RAST.CDS.2260

21. precorrin-2 C20-methyltransferase, EC 2.1.1.130
   S-Adenosyl-L-methionine + cobalt-precorrin 2 -> S-Adenosyl-L-homocysteine + cobalt-precorrin 3 + proton  (cytosol)
   Genes: ERR2221404.contigs.RAST.CDS.3220

22. precorrin-3B C17-methyltransferase, EC 2.1.1.131
   S-Adenosyl-L-methionine + cobalt-precorrin 3 -> S-Adenosyl-L-homocysteine + cobalt-precorrin 4  (cytosol)
   Genes: ERR2221404.contigs.RAST.CDS.3195

23. precorrin-4 C11-methyltransferase, EC 2.1.1.133
   S-Adenosyl-L-methionine + cobalt-precorrin 4 -> S-Adenosyl-L-homocysteine + cobalt-precorrin 5 + proton  (cytosol)
   Genes: ERR2221404.contigs.RAST.CDS.3193

24. sirohydrochlorin ferrochelatase, EC 2.1.1.107, 1.3.1.76, 4.99.1.4
   Fe2+ + sirohydrochlorin -> 3 proton + Siroheme  (cytosol)
   Genes: ERR2221404.contigs.RAST.CDS.2047

25. threonine-phosphate decarboxylase, EC 4.1.1.81
   proton + L-Threonine O-3-phosphate -> D-1-Aminopropan-2-ol O-phosphate + Carbon dioxide  (cytosol)
   Genes: ERR2221404.contigs.RAST.CDS.3199

Subsystem: Vitamin B12 metabolism